Biosynthesis of cofactors - Brucella suis ZW043 (part 1 of 2)
KEGG pathway bsw01240
Organism: Brucella suis ZW043 (Prokaryotes > Bacteria > Alphaproteobacteria > Brucella)
Genes are placed on KEGG's reference pathway by orthology. The organism may not use every step.
Class: Pathway map

Tetrahydrofolate biosynthesis, GTP => THF (module M00126, complete in this genome):
(1) GTP => Formamidopyrimidine nucleoside triphosphate. GTP + H2O <=> Formamidopyrimidine nucleoside triphosphate (R00428, EC 3.5.4.16). Catalysed by GTP cyclohydrolase IA: IY71_05340.
(2) Formamidopyrimidine nucleoside triphosphate => 2,5-Diaminopyrimidine nucleoside triphosphate. Formamidopyrimidine nucleoside triphosphate + H2O <=> 2,5-Diaminopyrimidine nucleoside triphosphate + Formate (R05046, EC 3.5.4.16). Catalysed by GTP cyclohydrolase IA: IY71_05340.
(3) 2,5-Diaminopyrimidine nucleoside triphosphate <=> 2,5-Diamino-6-(5'-triphosphoryl-3',4'-trihydroxy-2'-oxopentyl)-amino-4-oxopyrimidine (R05048, EC 3.5.4.16). Catalysed by GTP cyclohydrolase IA: IY71_05340.
(4) 2,5-Diamino-6-(5'-triphosphoryl-3',4'-trihydroxy-2'-oxopentyl)-amino-4-oxopyrimidine => 7,8-Dihydroneopterin 3'-triphosphate. 7,8-Dihydroneopterin 3'-triphosphate + H2O <=> 2,5-Diamino-6-(5'-triphosphoryl-3',4'-trihydroxy-2'-oxopentyl)-amino-4-oxopyrimidine (R04639, EC 3.5.4.16). Catalysed by GTP cyclohydrolase IA: IY71_05340.
(5) 7,8-Dihydroneopterin 3'-triphosphate => Dihydroneopterin phosphate. Reaction R04638. No gene is listed for this step.
(6) Dihydroneopterin phosphate => 7,8-Dihydroneopterin. Reaction R04621. No gene is listed for this step.
* Alternative to steps 5-6: 7,8-Dihydroneopterin 3'-triphosphate => 7,8-Dihydroneopterin. 7,8-Dihydroneopterin 3'-triphosphate + 3 H2O <=> 7,8-Dihydroneopterin + 3 Orthophosphate (R04620, EC 3.1.3.1). Catalysed by alkaline phosphatase: IY71_05950.
(7) 7,8-Dihydroneopterin => 6-(Hydroxymethyl)-7,8-dihydropterin. 7,8-Dihydroneopterin <=> Glycolaldehyde + 6-(Hydroxymethyl)-7,8-dihydropterin (R03504, EC 4.1.2.25). Catalysed by 7,8-dihydroneopterin aldolase/epimerase/oxygenase: IY71_05115.
(8) 6-(Hydroxymethyl)-7,8-dihydropterin => 6-Hydroxymethyl-7,8-dihydropterin diphosphate. ATP + 6-(Hydroxymethyl)-7,8-dihydropterin <=> AMP + 6-Hydroxymethyl-7,8-dihydropterin diphosphate (R03503, EC 2.7.6.3). Catalysed by 2-amino-4-hydroxy-6-hydroxymethyldihydropteridine diphosphokinase: IY71_05120.
(9) From the product of step 7: 6-(Hydroxymethyl)-7,8-dihydropterin => Dihydropteroate. 6-(Hydroxymethyl)-7,8-dihydropterin + 4-Aminobenzoate <=> Dihydropteroate + H2O (R03066, EC 2.5.1.15). Catalysed by dihydropteroate synthase: IY71_05110.
(10) From the product of step 8: 6-Hydroxymethyl-7,8-dihydropterin diphosphate => Dihydropteroate. 6-Hydroxymethyl-7,8-dihydropterin diphosphate + 4-Aminobenzoate <=> Diphosphate + Dihydropteroate (R03067, EC 2.5.1.15). Catalysed by dihydropteroate synthase: IY71_05110.
(11) Dihydropteroate => Dihydrofolate. ATP + Dihydropteroate + L-Glutamate <=> ADP + Orthophosphate + Dihydrofolate (R02237, EC 6.3.2.12, 6.3.2.17). Catalysed by dihydrofolate synthase / folylpolyglutamate synthase: IY71_10625.
(12) Dihydrofolate <=> Tetrahydrofolate. Tetrahydrofolate + NAD+ <=> Dihydrofolate + NADH + H+ (R00936, EC 1.5.1.3). Catalysed by dihydrofolate reductase: IY71_06895. Alternatively: Tetrahydrofolate + NADP+ <=> Dihydrofolate + NADPH + H+ (R00939, EC 1.5.1.3). Catalysed by dihydrofolate reductase: IY71_06895.

Pyrimidine ribonucleotide biosynthesis, UMP => UDP/UTP,CDP/CTP (module M00052, complete in this genome):
(1) UMP <=> UDP. ATP + UMP <=> ADP + UDP (R00158, EC 2.7.4.22). Catalysed by uridylate kinase: pyrH (IY71_05755).
(2) UDP <=> UTP. ATP + UDP <=> ADP + UTP (R00156, EC 2.7.4.6). Catalysed by nucleoside-diphosphate kinase: ndk (IY71_03500).
(3) UTP => CTP. ATP + UTP + Ammonia <=> ADP + Orthophosphate + CTP (R00571, EC 6.3.4.2). Catalysed by CTP synthase: IY71_05640. Alternatively: ATP + UTP + L-Glutamine + H2O <=> ADP + Orthophosphate + CTP + L-Glutamate (R00573, EC 6.3.4.2). Catalysed by CTP synthase: IY71_05640.
(4) CTP <=> CDP. ATP + CDP <=> ADP + CTP (R00570, EC 2.7.4.6). Catalysed by nucleoside-diphosphate kinase: ndk.

Coenzyme A biosynthesis, pantothenate => CoA (module M00120, complete in this genome):
(1) Pantothenate => D-4'-Phosphopantothenate. ATP + Pantothenate <=> ADP + D-4'-Phosphopantothenate (R03018, EC 2.7.1.33). Catalysed by type I pantothenate kinase: IY71_10550.
(2) D-4'-Phosphopantothenate => (R)-4'-Phosphopantothenoyl-L-cysteine. CTP + D-4'-Phosphopantothenate + L-Cysteine <=> CMP + Diphosphate + (R)-4'-Phosphopantothenoyl-L-cysteine (R04231, EC 6.3.2.5). Catalysed by phosphopantothenoylcysteine decarboxylase / phosphopantothenate---cysteine ligase: IY71_16310.
(3) (R)-4'-Phosphopantothenoyl-L-cysteine => Pantetheine 4'-phosphate. (R)-4'-Phosphopantothenoyl-L-cysteine <=> Pantetheine 4'-phosphate + CO2 (R03269, EC 4.1.1.36). Catalysed by phosphopantothenoylcysteine decarboxylase / phosphopantothenate---cysteine ligase: IY71_16310.
(4) Pantetheine 4'-phosphate => Dephospho-CoA. ATP + Pantetheine 4'-phosphate <=> Diphosphate + Dephospho-CoA (R03035, EC 2.7.7.3). Catalysed by pantetheine-phosphate adenylyltransferase: IY71_05465.
(5) Dephospho-CoA => CoA. ATP + Dephospho-CoA <=> ADP + CoA (R00130, EC 2.7.1.24). Catalysed by dephospho-CoA kinase: IY71_10460.

Biotin biosynthesis, pimeloyl-ACP/CoA => biotin (module M00123, complete in this genome):
(1) Pimeloyl-[acyl-carrier protein] => 8-Amino-7-oxononanoate. Pimeloyl-[acyl-carrier protein] + L-Alanine <=> 8-Amino-7-oxononanoate + Acyl-carrier protein + CO2 (R10124, EC 2.3.1.47). Catalysed by 8-amino-7-oxononanoate synthase: IY71_13535.
(2) New starting compound: Pimeloyl-CoA => 8-Amino-7-oxononanoate. Pimeloyl-CoA + L-Alanine <=> 8-Amino-7-oxononanoate + CoA + CO2 (R03210, EC 2.3.1.47). Catalysed by 8-amino-7-oxononanoate synthase: IY71_13535.
(3) 8-Amino-7-oxononanoate => 7,8-Diaminononanoate. S-Adenosyl-L-methionine + 8-Amino-7-oxononanoate <=> S-Adenosyl-4-methylthio-2-oxobutanoate + 7,8-Diaminononanoate (R03231, EC 2.6.1.62). Catalysed by adenosylmethionine---8-amino-7-oxononanoate aminotransferase: IY71_13525.
(4) 7,8-Diaminononanoate => Dethiobiotin. ATP + 7,8-Diaminononanoate + CO2 <=> ADP + Orthophosphate + Dethiobiotin (R03182, EC 6.3.3.3). Catalysed by dethiobiotin synthetase: IY71_13530.
(5) Dethiobiotin => Biotin. Dethiobiotin + Sulfur donor + 2 S-Adenosyl-L-methionine + 2 e- + 2 H+ <=> Biotin + 2 L-Methionine + 2 5'-Deoxyadenosine (R01078, EC 2.8.1.6). Catalysed by biotin synthase: IY71_13540.

Molybdenum cofactor biosynthesis, GTP => molybdenum cofactor (module M00880, complete in this genome):
(1) GTP => (8S)-3',8-Cyclo-7,8-dihydroguanosine 5'-triphosphate. GTP + S-Adenosyl-L-methionine + Reduced acceptor <=> (8S)-3',8-Cyclo-7,8-dihydroguanosine 5'-triphosphate + 5'-Deoxyadenosine + L-Methionine + Acceptor (R09394, EC 4.1.99.22). Catalysed by GTP 3',8-cyclase: IY71_04750.
(2) (8S)-3',8-Cyclo-7,8-dihydroguanosine 5'-triphosphate => Precursor Z. (8S)-3',8-Cyclo-7,8-dihydroguanosine 5'-triphosphate + H2O <=> Precursor Z + Diphosphate (R11372, EC 4.6.1.17). Catalysed by cyclic pyranopterin monophosphate synthase: moaC (IY71_05675).
(3) Precursor Z => Molybdopterin. Precursor Z + 2 Thiocarboxy-[sulfur-carrier protein] <=> Molybdopterin + 2 Sulfur-carrier protein (R09395, EC 2.8.1.12). Catalysed by molybdopterin synthase catalytic subunit: IY71_03510.
(4) Molybdopterin => Adenylated molybdopterin. ATP + Molybdopterin <=> Diphosphate + Adenylated molybdopterin (R09726, EC 2.7.7.75). Catalysed by molybdopterin adenylyltransferase: IY71_13550.
(5) Adenylated molybdopterin => Molybdoenzyme molybdenum cofactor. Adenylated molybdopterin + Molybdate <=> Molybdoenzyme molybdenum cofactor + AMP + H2O (R09735, EC 2.10.1.1). Catalysed by molybdopterin molybdotransferase: IY71_05680.

Adenine ribonucleotide biosynthesis, IMP => ADP,ATP (module M00049, complete in this genome):
(1) IMP => N6-(1,2-Dicarboxyethyl)-AMP. GTP + IMP + L-Aspartate <=> GDP + Orthophosphate + N6-(1,2-Dicarboxyethyl)-AMP (R01135, EC 6.3.4.4). Catalysed by adenylosuccinate synthase: IY71_08300.
(2) N6-(1,2-Dicarboxyethyl)-AMP => AMP. N6-(1,2-Dicarboxyethyl)-AMP <=> Fumarate + AMP (R01083, EC 4.3.2.2). Catalysed by adenylosuccinate lyase: IY71_04235.
(3) AMP => ADP. ATP + AMP <=> 2 ADP (R00127, EC 2.7.4.3). Catalysed by adenylate kinase: IY71_03645, IY71_06015.
(4) ADP => ATP. ATP + NDP <=> ADP + Nucleoside triphosphate (R00331, EC 2.7.4.6). Catalysed by nucleoside-diphosphate kinase: ndk.

Lipoic acid biosynthesis, plants and bacteria, octanoyl-ACP => dihydrolipoyl-E2/H (module M00881, complete in this genome):
(1) Octanoyl-[acp] => [Lipoyl-carrier protein E2]-N6-octanoyl-L-lysine. Octanoyl-[acp] + Lipoyl-carrier protein E2 <=> [Lipoyl-carrier protein E2]-N6-octanoyl-L-lysine + Acyl-carrier protein (R12427, EC 2.3.1.181). Catalysed by lipoyl(octanoyl) transferase: IY71_00650, IY71_14020.
(2) [Lipoyl-carrier protein E2]-N6-octanoyl-L-lysine => Enzyme N6-(dihydrolipoyl)lysine. [Lipoyl-carrier protein E2]-N6-octanoyl-L-lysine + [Fe-S] cluster scaffold protein carrying a [4Fe-4S]2+ cluster + 2 S-Adenosyl-L-methionine + 2 Reduced [2Fe-2S] ferredoxin + 8 H+ <=> Enzyme N6-(dihydrolipoyl)lysine + [Fe-S] cluster scaffold protein + 2 Hydrogen sulfide + 4 Fe2+ + 2 L-Methionine + 2 5'-Deoxyadenosine + 2 Oxidized [2Fe-2S] ferredoxin (R12423, EC 2.8.1.8). Catalysed by lipoyl synthase: IY71_05590.
(3) From the substrate of step 1: Octanoyl-[acp] => [Glycine cleavage system H]-N6-octanoyl-L-lysine. Octanoyl-[acp] + Glycine cleavage system H <=> [Glycine cleavage system H]-N6-octanoyl-L-lysine + Acyl-carrier protein (R12428, EC 2.3.1.181). Catalysed by lipoyl(octanoyl) transferase: IY71_00650, IY71_14020.
(4) [Glycine cleavage system H]-N6-octanoyl-L-lysine => Dihydrolipoylprotein. [Glycine cleavage system H]-N6-octanoyl-L-lysine + [Fe-S] cluster scaffold protein carrying a [4Fe-4S]2+ cluster + 2 S-Adenosyl-L-methionine + 2 Reduced [2Fe-2S] ferredoxin + 8 H+ <=> Dihydrolipoylprotein + [Fe-S] cluster scaffold protein + 2 Hydrogen sulfide + 4 Fe2+ + 2 L-Methionine + 2 5'-Deoxyadenosine + 2 Oxidized [2Fe-2S] ferredoxin (R12424, EC 2.8.1.8). Catalysed by lipoyl synthase: IY71_05590.

Glutathione biosynthesis, glutamate => glutathione (module M00118, complete in this genome):
(1) L-Glutamate => gamma-L-Glutamyl-L-cysteine. ATP + L-Glutamate + L-Cysteine <=> ADP + Orthophosphate + gamma-L-Glutamyl-L-cysteine (R00894, EC 6.3.2.2). Catalysed by glutamate---cysteine ligase: IY71_14815.
(2) gamma-L-Glutamyl-L-cysteine => Glutathione. ATP + gamma-L-Glutamyl-L-cysteine + Glycine <=> ADP + Orthophosphate + Glutathione (R00497, EC 6.3.2.3). Catalysed by glutathione synthase: IY71_10765.

Cobalamin biosynthesis, anaerobic, uroporphyrinogen III => sirohydrochlorin => cobyrinate a,c-diamide (module M00924, partly present):
(1) Uroporphyrinogen III => Precorrin 2. 2 S-Adenosyl-L-methionine + Uroporphyrinogen III <=> 2 S-Adenosyl-L-homocysteine + Precorrin 2 (R03194, EC 2.1.1.107). Catalysed by uroporphyrin-III C-methyltransferase / precorrin-2 dehydrogenase / sirohydrochlorin ferrochelatase: IY71_01015; uroporphyrin-III C-methyltransferase: IY71_06420.
(2) Precorrin 2 => Sirohydrochlorin. Precorrin 2 + NAD+ <=> Sirohydrochlorin + NADH + H+ (R03947, EC 1.3.1.76). Catalysed by uroporphyrin-III C-methyltransferase / precorrin-2 dehydrogenase / sirohydrochlorin ferrochelatase: IY71_01015.
(3) Sirohydrochlorin => Cobalt-sirohydrochlorin. Reaction R05807. No gene is listed for this step.
(4) Cobalt-sirohydrochlorin => Cobalt-factor III. Cobalt-sirohydrochlorin + S-Adenosyl-L-methionine <=> Cobalt-factor III + S-Adenosyl-L-homocysteine (R05808, EC 2.1.1.151). Catalysed by precorrin-2/cobalt-factor-2 C20-methyltransferase: IY71_06375.
(5) Cobalt-factor III => Cobalt-precorrin 4. S-Adenosyl-L-methionine + Cobalt-factor III + Reduced acceptor <=> S-Adenosyl-L-homocysteine + Cobalt-precorrin 4 + Acceptor (R11580, EC 2.1.1.272). Catalysed by precorrin-3B C17-methyltransferase / cobalt-factor III methyltransferase: IY71_06440; cobalt-precorrin 5A hydrolase / cobalt-factor III methyltransferase / precorrin-3B C17-methyltransferase: IY71_06380.
(6) Cobalt-precorrin 4 => Cobalt-precorrin 5A. Cobalt-precorrin 4 + S-Adenosyl-L-methionine <=> Cobalt-precorrin 5A + S-Adenosyl-L-homocysteine (R05810, EC 2.1.1.271). Catalysed by precorrin-4/cobalt-precorrin-4 C11-methyltransferase: IY71_06435.
(7) Cobalt-precorrin 5A => Cobalt-precorrin 5B. Cobalt-precorrin 5A + H2O <=> Cobalt-precorrin 5B + Acetaldehyde (R07772, EC 3.7.1.12). Catalysed by cobalt-precorrin 5A hydrolase / cobalt-factor III methyltransferase / precorrin-3B C17-methyltransferase: IY71_06380.
(8) Cobalt-precorrin 5B => Cobalt-precorrin 6. Cobalt-precorrin 5B + S-Adenosyl-L-methionine <=> Cobalt-precorrin 6 + S-Adenosyl-L-homocysteine (R07773, EC 2.1.1.195). Catalysed by cobalt-precorrin-5B (C1)-methyltransferase: IY71_06425.
(9) Cobalt-precorrin 6 => Cobalt-dihydro-precorrin 6. Cobalt-precorrin 6 + NADH + H+ <=> Cobalt-dihydro-precorrin 6 + NAD+ (R05812, EC 1.3.1.106). Catalysed by precorrin-6A/cobalt-precorrin-6A reductase: IY71_06430.
(10) Cobalt-dihydro-precorrin 6 => Cobalt-precorrin 7. Cobalt-dihydro-precorrin 6 + S-Adenosyl-L-methionine <=> Cobalt-precorrin 7 + S-Adenosyl-L-homocysteine + CO2 (R07774, EC 2.1.1.196). Catalysed by precorrin-6B C5,15-methyltransferase / cobalt-precorrin-6B C5,C15-methyltransferase: IY71_06360.
(11) Cobalt-precorrin 7 => Cobalt-precorrin 8. Cobalt-precorrin 7 + S-Adenosyl-L-methionine <=> Cobalt-precorrin 8 + S-Adenosyl-L-homocysteine (R07775, EC 2.1.1.289). Catalysed by precorrin-6B C5,15-methyltransferase / cobalt-precorrin-6B C5,C15-methyltransferase: IY71_06360.
(12) Cobalt-precorrin 8 <=> Cobyrinate (R05814, EC 5.4.99.60). Catalysed by precorrin-8X/cobalt-precorrin-8 methylmutase: IY71_06370.
(13) Cobyrinate => Cob(II)yrinate a,c diamide. Cobyrinate + 2 L-Glutamine + 2 ATP + 2 H2O <=> Cob(II)yrinate a,c diamide + 2 L-Glutamate + 2 ADP + 2 Orthophosphate (R05815, EC 6.3.5.11). Catalysed by cobyrinic acid a,c-diamide synthase: IY71_06415.

Heme biosynthesis, plants and bacteria, glutamate => heme (module M00121, partly present):
(1) L-Glutamate => L-Glutamyl-tRNA(Glu). tRNA(Glu) + L-Glutamate + ATP <=> L-Glutamyl-tRNA(Glu) + Diphosphate + AMP (R05578, EC 6.1.1.17). Catalysed by glutamyl-tRNA synthetase: IY71_05045, IY71_05695.
(2) L-Glutamyl-tRNA(Glu) => (S)-4-Amino-5-oxopentanoate. Reaction R04109. No gene is listed for this step.
(3) (S)-4-Amino-5-oxopentanoate => 5-Aminolevulinate. 5-Aminolevulinate <=> (S)-4-Amino-5-oxopentanoate (R02272, EC 5.4.3.8). Catalysed by glutamate-1-semialdehyde 2,1-aminomutase: IY71_07935, IY71_13250, IY71_16525.
(4) 5-Aminolevulinate => Porphobilinogen. 2 5-Aminolevulinate <=> Porphobilinogen + 2 H2O (R00036, EC 4.2.1.24). Catalysed by porphobilinogen synthase: IY71_03805.
(5) Porphobilinogen => Hydroxymethylbilane. 4 Porphobilinogen + H2O <=> Hydroxymethylbilane + 4 Ammonia (R00084, EC 2.5.1.61). Catalysed by hydroxymethylbilane synthase: IY71_09255.
(6) Hydroxymethylbilane => Uroporphyrinogen III. Hydroxymethylbilane <=> Uroporphyrinogen III + H2O (R03165, EC 4.2.1.75). Catalysed by uroporphyrinogen-III synthase: IY71_09250.
(7) Uroporphyrinogen III => Coproporphyrinogen III. Uroporphyrinogen III <=> Coproporphyrinogen III + 4 CO2 (R03197, EC 4.1.1.37). Catalysed by uroporphyrinogen decarboxylase: IY71_10435.
(8) Coproporphyrinogen III => Protoporphyrinogen IX. Coproporphyrinogen III + Oxygen <=> Protoporphyrinogen IX + 2 CO2 + 2 H2O (R03220, EC 1.3.3.3). Catalysed by coproporphyrinogen III oxidase: IY71_07600. Alternatively: Coproporphyrinogen III + 2 S-Adenosyl-L-methionine <=> Protoporphyrinogen IX + 2 CO2 + 2 L-Methionine + 2 5'-Deoxyadenosine (R06895, EC 1.3.98.3). Catalysed by oxygen-independent coproporphyrinogen III oxidase: IY71_03320, IY71_17005.
(9) Protoporphyrinogen IX => Protoporphyrin. Protoporphyrinogen IX + 3 Acceptor <=> Protoporphyrin + 3 Reduced acceptor (R12605, EC 1.3.99.-). Catalysed by protoporphyrinogen IX oxidase: IY71_10430.
(10) Protoporphyrin => Heme. Protoporphyrin + Fe2+ <=> Heme + 2 H+ (R00310, EC 4.98.1.1). Catalysed by protoporphyrin/coproporphyrin ferrochelatase: hemH (IY71_11485).

Cobalamin biosynthesis, aerobic, uroporphyrinogen III => precorrin 2 => cobyrinate a,c-diamide (module M00925, partly present):
(1) Uroporphyrinogen III => Precorrin 2. Reaction R03194 (IY71_01015, IY71_06420), as in step 1 of module M00924.
(2) Precorrin 2 => Precorrin 3A. S-Adenosyl-L-methionine + Precorrin 2 <=> S-Adenosyl-L-homocysteine + Precorrin 3A + H+ (R03948, EC 2.1.1.130). Catalysed by precorrin-2/cobalt-factor-2 C20-methyltransferase: IY71_06375.
(3) Precorrin 3A => Precorrin 3B. Precorrin 3A + Oxygen + NADH + H+ <=> Precorrin 3B + NAD+ + H2O (R05217, EC 1.14.13.83). Catalysed by precorrin-3B synthase: IY71_06365.
(4) Precorrin 3B => Precorrin 4. S-Adenosyl-L-methionine + Precorrin 3B <=> S-Adenosyl-L-homocysteine + Precorrin 4 (R05180, EC 2.1.1.131). Catalysed by precorrin-3B C17-methyltransferase / cobalt-factor III methyltransferase: IY71_06440; cobalt-precorrin 5A hydrolase / cobalt-factor III methyltransferase / precorrin-3B C17-methyltransferase: IY71_06380.
(5) Precorrin 4 => Precorrin 5. S-Adenosyl-L-methionine + Precorrin 4 <=> S-Adenosyl-L-homocysteine + Precorrin 5 (R05181, EC 2.1.1.133). Catalysed by precorrin-4/cobalt-precorrin-4 C11-methyltransferase: IY71_06435.
(6) Precorrin 5 => Precorrin 6X. Reaction R05219. No gene is listed for this step.
(7) Precorrin 6X => Precorrin 6Y. Precorrin 6Y + NADP+ <=> Precorrin 6X + NADPH + H+ (R05150, EC 1.3.1.54). Catalysed by precorrin-6A/cobalt-precorrin-6A reductase: IY71_06430.
(8) Precorrin 6Y => Precorrin 8X. 2 S-Adenosyl-L-methionine + Precorrin 6Y <=> 2 S-Adenosyl-L-homocysteine + Precorrin 8X + CO2 (R05149, EC 2.1.1.132). Catalysed by precorrin-6B C5,15-methyltransferase / cobalt-precorrin-6B C5,C15-methyltransferase: IY71_06360.
(9) Precorrin 8X <=> Hydrogenobyrinate (R05177, EC 5.4.99.61). Catalysed by precorrin-8X/cobalt-precorrin-8 methylmutase: IY71_06370.
(10) Hydrogenobyrinate => Hydrogenobyrinate a,c diamide. Hydrogenobyrinate + 2 L-Glutamine + 2 ATP + 2 H2O <=> Hydrogenobyrinate a,c diamide + 2 Orthophosphate + 2 L-Glutamate + 2 ADP (R05224, EC 6.3.5.9). Catalysed by cobyrinic acid a,c-diamide synthase: IY71_06415.
(11) Hydrogenobyrinate a,c diamide => Cob(II)yrinate a,c diamide. Hydrogenobyrinate a,c diamide + Cobalt ion + ATP + H2O <=> Cob(II)yrinate a,c diamide + Orthophosphate + ADP + H+ (R05227, EC 6.6.1.2). Catalysed by cobaltochelatase CobN: IY71_06465; cobaltochelatase CobS: IY71_10225; cobaltochelatase CobT: IY71_10220.

Cobalamin biosynthesis, cobyrinate a,c-diamide => cobalamin (module M00122, partly present):
(1) Cob(II)yrinate a,c diamide => Adenosyl cobyrinate a,c diamide. 2 ATP + 2 Cob(II)yrinate a,c diamide + [Reduced NADPH---hemoprotein reductase] <=> 2 Triphosphate + 2 Adenosyl cobyrinate a,c diamide + [Oxidized NADPH---hemoprotein reductase] (R12184, EC 2.5.1.17). Catalysed by cob(I)alamin adenosyltransferase: IY71_09685; cob(I)alamin adenosyltransferase: IY71_06460.
(2) Adenosyl cobyrinate a,c diamide => Adenosyl cobyrinate hexaamide. Adenosyl cobyrinate a,c diamide + 4 L-Glutamine + 4 ATP + 4 H2O <=> Adenosyl cobyrinate hexaamide + 4 L-Glutamate + 4 Orthophosphate + 4 ADP (R05225, EC 6.3.5.10). Catalysed by adenosylcobyric acid synthase: IY71_06490.
(3) Adenosyl cobyrinate hexaamide => Adenosyl cobinamide. ATP + Adenosyl cobyrinate hexaamide + (R)-1-Aminopropan-2-ol <=> ADP + Orthophosphate + Adenosyl cobinamide (R07302, EC 6.3.1.10). Catalysed by cobalamin biosynthesis protein CobC: IY71_06410; adenosylcobinamide-phosphate synthase: IY71_06405.
(4) Adenosyl cobinamide => Adenosyl cobinamide phosphate. Adenosyl cobinamide + ATP <=> Adenosyl cobinamide phosphate + ADP (R05221, EC 2.7.1.156). Catalysed by adenosylcobinamide kinase / adenosylcobinamide-phosphate guanylyltransferase: IY71_06475. Alternatively: Adenosyl cobinamide + GTP <=> Adenosyl cobinamide phosphate + GDP (R06558, EC 2.7.1.156). Catalysed by adenosylcobinamide kinase / adenosylcobinamide-phosphate guanylyltransferase: IY71_06475.
* Alternative to steps 3-4: Adenosyl cobyrinate hexaamide => Adenosyl cobinamide phosphate. Adenosyl cobyrinate hexaamide + D-1-Aminopropan-2-ol O-phosphate + ATP <=> Adenosyl cobinamide phosphate + ADP + Orthophosphate (R06529, EC 6.3.1.10). Catalysed by cobalamin biosynthesis protein CobC: IY71_06410; adenosylcobinamide-phosphate synthase: IY71_06405.
(5) Adenosyl cobinamide phosphate => Adenosine-GDP-cobinamide. Adenosyl cobinamide phosphate + GTP <=> Adenosine-GDP-cobinamide + Diphosphate (R05222, EC 2.7.7.62). Catalysed by adenosylcobinamide kinase / adenosylcobinamide-phosphate guanylyltransferase: IY71_06475.
(6) New starting compound: Dimethylbenzimidazole => N1-(5-Phospho-alpha-D-ribosyl)-5,6-dimethylbenzimidazole. Nicotinate D-ribonucleotide + Dimethylbenzimidazole <=> Nicotinate + N1-(5-Phospho-alpha-D-ribosyl)-5,6-dimethylbenzimidazole + H+ (R04148, EC 2.4.2.21). Catalysed by nicotinate-nucleotide--dimethylbenzimidazole phosphoribosyltransferase: IY71_04325.
(7) N1-(5-Phospho-alpha-D-ribosyl)-5,6-dimethylbenzimidazole => alpha-Ribazole. Reaction R04594. No gene is listed for this step.
(8) Adenosine-GDP-cobinamide + alpha-Ribazole => Cobamide coenzyme. Cobamide coenzyme + GMP <=> Adenosine-GDP-cobinamide + alpha-Ribazole (R05223, EC 2.7.8.26). Catalysed by adenosylcobinamide-GDP ribazoletransferase: IY71_04320.

Riboflavin biosynthesis, plants and bacteria, GTP => riboflavin/FMN/FAD (module M00125, partly present):
(1) GTP => 2,5-Diamino-6-(5-phospho-D-ribosylamino)pyrimidin-4(3H)-one. GTP + 4 H2O <=> Formate + 2,5-Diamino-6-(5-phospho-D-ribosylamino)pyrimidin-4(3H)-one + 2 Orthophosphate (R00425, EC 3.5.4.25). Catalysed by 3,4-dihydroxy 2-butanone 4-phosphate synthase / GTP cyclohydrolase II: IY71_02195.
